# Cardiolipin Biosynthesis CL(18:1(9Z)/20:2(11Z,14Z)/18:0/16:0) (SMP0215184)

Organism: Homo sapiens
Category: Metabolite Pathway / Metabolic

## Summary
Cardiolipin (CL) is an important component of the inner mitochondrial membrane where it constitutes about 20% of the total lipid composition. It is essential for the optimal function of numerous enzymes that are involved in mitochondrial energy metabolism (Wikipedia). Cardiolipin biosynthesis occurs mainly in the mitochondria, but there also exists an alternative synthesis route for CDP-diacylglycerol that takes place in the endoplasmic reticulum. This second route may supplement this pathway. All membrane-localized enzymes are coloured dark green in the image. First, dihydroxyacetone phosphate (or glycerone phosphate) from glycolysis is used by the cytosolic enzyme glycerol-3-phosphate dehydrogenase [NAD(+)] to synthesize sn-glycerol 3-phosphate. Second, the mitochondrial outer membrane enzyme glycerol-3-phosphate acyltransferase esterifies an acyl-group to the sn-1 position of sn-glycerol 3-phosphate to form 1-acyl-sn-glycerol 3-phosphate (lysophosphatidic acid or LPA). Third, the enzyme 1-acyl-sn-glycerol-3-phosphate acyltransferase converts LPA into phosphatidic acid (PA or 1,2-diacyl-sn-glycerol 3-phosphate) by esterifying an acyl-group to the sn-2 position of the glycerol backbone. PA is then transferred to the inner mitochondrial membrane to continue cardiolipin synthesis. Fourth, magnesium-dependent phosphatidate cytidylyltransferase catalyzes the conversion of PA into CDP-diacylglycerol. Fifth, CDP-diacylglycerol--glycerol-3-phosphate 3-phosphatidyltransferase synthesizes phosphatidylglycerophosphate (PGP). Sixth, phosphatidylglycerophosphatase and protein-tyrosine phosphatase dephosphorylates PGP to form phosphatidylglycerol (PG). Last, cardiolipin synthase catalyzes the synthesis of cardiolipin by transferring a phosphatidyl group from a second CDP-diacylglycerol to PG. It requires a divalent metal cation cofactor.

## Reactions among these elements
1. Dihydroxyacetone phosphate + NADH => Glycerol 3-phosphate + NAD; catalysed by Glycerol-3-phosphate dehydrogenase [NAD(+)], cytoplasmic (GPD1)
2. Oleoyl-CoA + Glycerol 3-phosphate => Coenzyme A + LysoPA(18:1(9Z)/0:0); catalysed by Glycerol-3-phosphate acyltransferase (GPAM), glycerol-3-phosphate acyltransferase
3. LysoPA(18:1(9Z)/0:0) + Eicosadienoyl-CoA => Coenzyme A + PA(18:1(9Z)/20:2(11Z,14Z)); catalysed by 1-Acyl-sn-glycerol-3-phosphate acyltransferase epsilon

## Proteins
Glycerol-3-phosphate dehydrogenase [NAD(+)], cytoplasmic (GPD1, P21695); 1-Acyl-sn-glycerol-3-phosphate acyltransferase epsilon (AGPAT5, Q9NUQ2); Phosphatidate cytidylyltransferase 2 (CDS2, O95674); CDP-diacylglycerol--glycerol-3-phosphate 3-phosphatidyltransferase, mitochondrial (PGS1, Q32NB8); Phosphatidylglycerophosphatase and protein-tyrosine phosphatase 1 (PTPMT1, Q8WUK0); Cardiolipin synthase (CRLS1, Q9UJA2); Glycerol-3-phosphate acyltransferase

## Genes in the diagram
GPAM

## Metabolites
CDP-DG(18:0/16:0); Coenzyme A; Cytidine monophosphate; Cytidine triphosphate; Dihydroxyacetone phosphate; Eicosadienoyl-CoA; Glycerol 3-phosphate; Hydrogen Ion; LysoPA(18:1(9Z)/0:0); NAD; NADH; Oleoyl-CoA; PA(18:1(9Z)/20:2(11Z,14Z)); PG(16:0/16:0); Phosphate; Pyrophosphate; Water

## References
PMID 16678169, PMID 21173190, PMID 22409430, PMID 18238778, PMID 16460752, PMID 24549054, PMID 7772607, PMID 14702039, PMID 17974005